Path2Models BMID000000141658: Phenylalanine, tyrosine and tryptophan biosynthesis
Organism: Pseudomonas fulva (strain 12-X)
34 reactions and 58 genes.
The model assigns no subsystems; reactions are grouped by the KEGG pathway of their KEGG reaction, so a group may be only a fragment of its pathway. Arrows are two-way because the pipeline did not curate directions.

reaction | equation | compartment | EC | gene rule | PMID
MNXR5139_i: L-serine hydro-lyase [adding 1-C-(indol-3-yl)glycerol 3-phosphate; L-tryptophan and glyceraldehyde-3-phosphate-forming] | H2O + D-glyceraldehyde 3-phosphate + L-tryptophan zwitterion ⇌ L-serine + (1S,2R)-1-C-(indol-3-yl)glycerol 3-phosphate(2-) | intracellular | 4.2.1.20 | Psefu_0144 or Psefu_0145 or MetaCyc_GHQV_144_MONOMER or MetaCyc_GHQV_145_MONOMER | -
MNXR5141_i: (1S,2R)-1-C-(indol-3-yl)glycerol 3-phosphate D-glyceraldehyde-3-phosphate-lyase | indole + D-glyceraldehyde 3-phosphate ⇌ (1S,2R)-1-C-(indol-3-yl)glycerol 3-phosphate(2-) | intracellular | 4.1.2.8, 4.2.1.20 | Psefu_0144 or MetaCyc_GHQV_144_MONOMER or MetaCyc_GHQV_145_MONOMER | -
MNXR3091_i: 1-(2-Carboxyphenylamino)-1-deoxy-D-ribulose-5-phosphate carboxy-lyase(cyclizing) | H(+) + 1-(2-carboxylatophenylamino)-1-deoxy-D-ribulose 5-phosphate(3-) ⇌ CO(2) + H2O + (1S,2R)-1-C-(indol-3-yl)glycerol 3-phosphate(2-) | intracellular | 4.1.1.48 | Psefu_0598 or MetaCyc_GHQV_606_MONOMER | -
MNXR4404_i: prephenate hydro-lyase (decarboxylating; phenylpyruvate-forming) | H(+) + prephenate ⇌ CO(2) + H2O + keto-phenylpyruvate | intracellular | 1.3.1.12, 4.2.1.51, 4.2.1.91 | Psefu_3986 or Psefu_2018 or MetaCyc_GHQV_2048_MONOMER | -
MNXR8552_i: L-arogenate hydro-lyase (decarboxylating; L-phenylalanine-forming) | H(+) + L-arogenate(1-) ⇌ CO(2) + H2O + L-phenylalanine | intracellular | 4.2.1.51, 4.2.1.91 | Psefu_3986 or Psefu_2018 or MetaCyc_GHQV_4064_MONOMER | -
MNXR4402_i: Prephenate:NAD+ oxidoreductase(decarboxylating) | prephenate + NAD(+) ⇌ NADH(2-) + CO(2) + 3-(4-hydroxyphenyl)pyruvate | intracellular | 1.3.1.12, 1.3.1.43, 1.3.1.52 | MetaCyc_GHQV_2050_MONOMER | -
MNXR32524_i: L-tyrosine:2-oxoglutarate aminotransferase | 2-oxoglutarate + L-tyrosine zwitterion ⇌ 3-(4-hydroxyphenyl)pyruvate + L-glutamate | intracellular | 2.6.1.1, 2.6.1.5, 2.6.1.57, 2.6.1.9 | Psefu_2019 or Psefu_3660 or Psefu_3086 or MetaCyc_GHQV_3145_MONOMER | -
MNXR14134_i: L-Tyrosine:oxygen oxidoreductase (deaminating) | H(+) + H2O + dioxygen + L-tyrosine zwitterion ⇌ H(+) + NH4(+) + 3-(4-hydroxyphenyl)pyruvate + hydrogen peroxide | intracellular | 1.4.3.2 | Psefu_2019 or Psefu_3086 or Psefu_3660 | -
MNXR18726_i: L-tyrosine:pyruvate aminotransferase | pyruvate + L-tyrosine zwitterion ⇌ 3-(4-hydroxyphenyl)pyruvate + L-alanine zwitterion | intracellular | 2.6.1.58 | Psefu_2019 or Psefu_3086 or Psefu_3660 | -
MNXR8072_i: L-phenylalanine:pyruvate aminotransferase | pyruvate + L-phenylalanine ⇌ keto-phenylpyruvate + L-alanine zwitterion | intracellular | 2.6.1.58 | Psefu_2019 or Psefu_3086 or Psefu_3660 | -
MNXR32168_i: L-Phenylalanine:2-oxoglutarate aminotransferase | 2-oxoglutarate + L-phenylalanine ⇌ keto-phenylpyruvate + L-glutamate | intracellular | 2.6.1.1, 2.6.1.24, 2.6.1.42, 2.6.1.5, 2.6.1.57, 2.6.1.58, 2.6.1.60, 2.6.1.7, 2.6.1.9 | Psefu_3086 or Psefu_2019 or Psefu_3660 or MetaCyc_GHQV_721_MONOMER or MetaCyc_GHQV_2741_MONOMER or MetaCyc_GHQV_3145_MONOMER or MetaCyc_GHQV_3720_MONOMER or MetaCyc_GHQV_2260_MONOMER or MetaCyc_GHQV_2757_MONOMER | -
MNXR32743_i: Chorismate pyruvate-lyase (amino-accepting) | H(+) + anthranilate + pyruvate + L-glutamate ⇌ chorismate(2-) + L-glutamine zwitterion | intracellular | 4.1.3.27 | Psefu_0579 or Psefu_0596 or MetaCyc_GHQV_283_MONOMER or MetaCyc_GHQV_587_MONOMER or MetaCyc_GHQV_604_MONOMER | -
MNXR1160_i: 5-O-(1-Carboxyvinyl)-3-phosphoshikimate phosphate-lyase (chorismate-forming) | chorismate(2-) + phosphate ⇌ 5-O-(1-carboxylatovinyl)-3-phosphonatoshikimate | intracellular | 4.2.3.5 | Psefu_2081 or MetaCyc_GHQV_2111_MONOMER | -
MNXR4464_i: Phosphoenolpyruvate:3-phosphoshikimate 5-O-(1-carboxyvinyl)-transferase | 3-phosphoshikimate + phosphoenolpyruvate ⇌ 5-O-(1-carboxylatovinyl)-3-phosphonatoshikimate + phosphate | intracellular | 2.5.1.19 | Psefu_2020 or MetaCyc_GHQV_2050_MONOMER | -
MNXR729_i: chorismate pyruvate-lyase (amino-accepting; anthranilate-forming) | H(+) + anthranilate + H2O + pyruvate ⇌ NH4(+) + chorismate(2-) | intracellular | 4.1.3.27 | Psefu_0579 or Psefu_0596 | -
MNXR1159_i: Chorismate pyruvatemutase | chorismate(2-) ⇌ prephenate | intracellular | 5.4.99.5 | Psefu_2018 or MetaCyc_GHQV_2048_MONOMER | -
MNXR8691_i: L-arogenate:2-oxoglutarate aminotransferase | oxaloacetate + L-arogenate(1-) ⇌ L-aspartate(1-) + prephenate | intracellular | 2.6.1.57, 2.6.1.78 | Psefu_3086 | -
MNXR33976_i: L-arogenate:2-oxoglutarate aminotransferase | 2-oxoglutarate + L-arogenate(1-) ⇌ prephenate + L-glutamate | intracellular | 2.6.1.79 | Psefu_3086 | -
MNXR7121_i: L-phenylalanine:NAD+ oxidoreductase (deaminating) | H2O + NAD(+) + L-phenylalanine ⇌ H(+) + NADH(2-) + NH4(+) + keto-phenylpyruvate | intracellular | 1.4.1.20, 1.4.1.9 | Psefu_2019 or Psefu_3086 or Psefu_3660 | -
MNXR56274_i: shikimate:NAD+ 3-oxidoreductase | H(+) + NADH(2-) + 3-Dehydroshikimate ⇌ shikimate + NAD(+) | intracellular | 1.1.1.-, 1.1.1.25, 1.1.1.282 | Psefu_0050 or Psefu_1231 or Psefu_2072 or Psefu_2215 or Psefu_2606 | -
MNXR5878_i: L-quinate:NAD+ 3-oxidoreductase | H(+) + NADH(2-) + (-)-3-dehydroquinate ⇌ (-)-quinate + NAD(+) | intracellular | 1.1.1.24, 1.1.1.282 | MetaCyc_GHQV_2648_MONOMER | -
MNXR4557_i: Quinate:pyrroloquinoline-quinone 3-oxidoreductase | (-)-quinate + pyrroloquinoline quinone ⇌ (-)-3-dehydroquinate + pyrroloquinoline quinol(3-) | intracellular | 1.1.5.8, 1.1.99.25 | Psefu_2215 | -
MNXR55233_i: 3-Dehydroquinate hydro-lyase | H2O + 3-Dehydroshikimate ⇌ (-)-3-dehydroquinate | intracellular | 4.2.1.10 | Psefu_1232 or Psefu_2605 or Psefu_4011 or MetaCyc_GHQV_1258_MONOMER or MetaCyc_GHQV_2647_MONOMER or MetaCyc_GHQV_4089_MONOMER | -
MNXR1594_i: 2-Dehydro-3-deoxy-D-arabino-heptonate 7-phosphate phosphate-lyase (cyclyzing) | (-)-3-dehydroquinate + phosphate ⇌ 7-phospho-2-dehydro-3-deoxy-D-arabino-heptonate | intracellular | 4.2.3.4, 4.6.1.3 | Psefu_0428 or MetaCyc_GHQV_434_MONOMER | -
MNXR1486_i: Phosphoenolpyruvate:D-erythrose-4-phosphate C-(1-carboxyvinyl)transferase (phosphate hydrolysing, 2-carboxy-2-oxoethyl-forming) | H2O + D-erythrose 4-phosphate(2-) + phosphoenolpyruvate ⇌ 7-phospho-2-dehydro-3-deoxy-D-arabino-heptonate + phosphate | intracellular | 2.5.1.54, 4.1.2.15 | Psefu_2551 or Psefu_2702 or Psefu_4434 or MetaCyc_GHQV_2588_MONOMER or MetaCyc_GHQV_2750_MONOMER or MetaCyc_GHQV_4514_MONOMER | -
MNXR59365_i: Shikimate:pyrroloquinoline-quinone 3-oxidoreductase | 3-Dehydroshikimate + pyrroloquinoline quinol(3-) ⇌ pyrroloquinoline quinone + shikimate | intracellular | 1.1.5.8, 1.1.99.25 | Psefu_2215 or Psefu_0050 or Psefu_1231 or Psefu_2072 or Psefu_2606 | -
MNXR4842_i: ATP:shikimate 3-phosphotransferase | H(+) + 3-phosphoshikimate + ADP ⇌ ATP + shikimate | intracellular | 2.7.1.71 | Psefu_0427 or MetaCyc_GHQV_433_MONOMER | -
MNXR55917_i: Shikimate:NADP+ 3-oxidoreductase | H(+) + NADPH + 3-Dehydroshikimate ⇌ NADP(+) + shikimate | intracellular | 1.1.1.25, 1.1.1.282 | Psefu_0050 or Psefu_1231 or Psefu_2072 or Psefu_2606 or Psefu_2215 or MetaCyc_GHQV_50_MONOMER or MetaCyc_GHQV_1257_MONOMER | -
MNXR10200_i: L-Phenylalanine:oxygen oxidoreductase (deaminating) | H2O + dioxygen + L-phenylalanine ⇌ NH4(+) + keto-phenylpyruvate + hydrogen peroxide | intracellular | 1.4.3.2 | Psefu_2019 or Psefu_3086 or Psefu_3660 | -
MNXR4243_i: L-Phenylalanine,tetrahydrobiopterin:oxygen oxidoreductase (4-hydroxylating) | 5,6,7,8-tetrahydrobiopterin + dioxygen + L-phenylalanine ⇌ H2O + D-erythro-7,8-dihydrobiopterin + L-tyrosine zwitterion | intracellular | 1.14.16.1 | Psefu_2666 | -
MNXR5140_i: L-serine hydro-lyase (adding indole; L-tryptophan-forming) | H2O + L-tryptophan zwitterion ⇌ indole + L-serine | intracellular | 4.2.1.122, 4.2.1.20 | Psefu_0145 or Psefu_0144 or MetaCyc_GHQV_144_MONOMER or MetaCyc_GHQV_145_MONOMER | -
MNXR55047_i: N-(5-Phospho-D-ribosyl)anthranilate:pyrophosphate phosphoribosyl-transferase | anthranilate + 5-phosphoribosyl diphosphate ⇌ diphosphate(3-) + N-(5-phosphonato-beta-D-ribosyl)anthranilate | intracellular | 2.4.2.18 | Psefu_0597 or MetaCyc_GHQV_605_MONOMER | -
MNXR4422_i: N-(5-Phospho-beta-D-ribosyl)anthranilate ketol-isomerase | N-(5-phosphonato-beta-D-ribosyl)anthranilate ⇌ 1-(2-carboxylatophenylamino)-1-deoxy-D-ribulose 5-phosphate(3-) | intracellular | 5.3.1.24 | Psefu_3068 or MetaCyc_GHQV_3123_MONOMER | -
MNXR55234_i: 3-dehydroshikimate hydro-lyase | 3-Dehydroshikimate ⇌ H2O + 3,4-dihydroxybenzoate | intracellular | 4.2.1.118 | MetaCyc_GHQV_2650_MONOMER | -